Cholesterol metabolism in Rhodococcus erythropolis PR4
Subsystem of AGORA2 Rhodococcus erythropolis PR4, a genome-scale metabolic model of Rhodococcus erythropolis PR4, version 2.01. It holds 4 reactions and 3 genes.

1. Dimethylallyltranstransferase, EC 2.5.1.1
   Dimethylallyl diphosphate + Isopentenyl diphosphate → Geranyl diphosphate + Diphosphate  (cytosol)
   Genes: g.461.peg.1901 and g.461.peg.1901 and unknown gene and g.461.peg.1901
   Rhea 22411; KEGG R01658; MetaNetX MNXR97512

2. Geranyltranstransferase, EC 2.5.1.10
   Geranyl diphosphate + Isopentenyl diphosphate → Farnesyl diphosphate + Diphosphate  (cytosol)
   Genes: (g.461.peg.1901 and g.461.peg.1901 and unknown gene and g.461.peg.1901) or g.461.peg.1901
   Rhea 19364; KEGG R02003; MetaNetX MNXR99634

3. Farnesyltranstransferase, EC 2.5.1.29
   Farnesyl diphosphate + Isopentenyl diphosphate → 2-trans,6-trans,10-trans-geranylgeranyl diphosphate(3-) + Diphosphate  (cytosol)
   Genes: g.461.peg.1901 or g.461.peg.3853
   MetaNetX MNXR55435

4. (S)-2,3-epoxysqualene synthase, EC 5.4.99.7
   lanosterol → (S)-2,3-epoxysqualene  (cytosol)
   Genes: g.461.peg.5562
   MetaNetX MNXR3256